Tryptophan metabolism in an organism or community that the file does not name
Subsystem of 1496.3074.PATRIC.KEGGprot.bhi (csbl/cdifficile_diet_interactions), a genome-scale metabolic model of an organism or community that the file does not name. It holds 9 reactions and 11 genes.
The model file names no subsystems; reactions are grouped by the subsystem or pathway that their identifiers have in BiGG, VMH, KEGG or MetaCyc, so a group may be only a fragment of its pathway.
Identifiers like mau:Micau_4936 are KEGG genes, often of other species, which seem to stand in for this genome's matching genes.

1. 2-Aminomuconate Aminohydrolase, EC 3.5.99.5
   o-Aminomuconate + H2O → 4-Oxalocrotonate + NH3  (cytosol)
   Genes: mau:Micau_4936 or sufl:FIL70_14010

2. 3-Indoleacetonitrile aminohydrolase, EC 3.5.5.1
   3-Indoleacetonitrile + 2 H2O ⇌ Indoleacetate + NH3  (cytosol)
   Genes: cdf:CD630_28420 or lrs:PX52LOC_04805

3. Indole-3-acetaldehyde:NAD+ oxidoreductase, EC 1.2.1.3
   Indoleacetaldehyde + H2O + NAD ⇌ NADH + 2 H+ + Indoleacetate  (cytosol)
   Genes: cdc:CD196_2070

4. Arylformamidase, EC 3.5.1.9
   N-Formylkynurenine + H2O ⇌ L-Kynurenine + Formate + H+  (cytosol)
   Genes: smu:SMU_1172c or pdc:CDIF630_02175

5. Aryl-formylamine amidohydrolase, EC 3.5.1.9
   5-Hydroxy-N-formylkynurenine + H2O ⇌ 5-Hydroxykynurenine + Formate + H+  (cytosol)
   Genes: smu:SMU_1172c or pdc:CDIF630_02175

6. N-Formylanthranilate amidohydrolase, EC 3.5.1.9
   Formylanthranilate + H2O ⇌ Anthranilate + Formate + H+  (cytosol)
   Genes: smu:SMU_1172c or pdc:CDIF630_02175

7. Indole Acetamide Hydrolase, EC 3.5.1.4
   Indole-3-acetamide + H2O → NH3 + Indoleacetate  (cytosol)
   Genes: fbt:D770_25305 or vei:Veis_0353 or lagg:B0E33_10030

8. 5-Hydroxyindoleacetaldehyde:NAD+ oxidoreductase, EC 1.2.1.3
   5-Hydroxyindoleacetaldehyde + H2O + NAD ⇌ 5-Hydroxyindoleacetate + NADH + 2 H+  (cytosol)
   Genes: cdc:CD196_2070

9. Hydorogen-peroxide:hydrogen-peroxide oxidoreductase, EC 1.11.1.21, 1.11.1.6
   2 3-Hydroxyanthranilate + 4 O2 → 2 O2- + Cinnavalininate + 2 H2O2 + 2 H+  (cytosol)
   Genes: rsa:RSal33209_0845